# Cardiolipin Biosynthesis CL(i-13:0/a-25:0/i-14:0/i-14:0)[rac] (SMP0427618)

Organism: Mus musculus
Category: Metabolite Pathway / Metabolic

## Reactions among these elements
1. Dihydroxyacetone phosphate + NADH => Glycerol 3-phosphate + NAD; catalyst: Glycerol-3-phosphate dehydrogenase [NAD(+)], cytoplasmic (Gpd1)
2. Isotridecanoyl-CoA + Glycerol 3-phosphate => Coenzyme A + LysoPA(i-13:0/0:0); catalyst: Glycerol-3-phosphate acyltransferase
3. LysoPA(i-13:0/0:0) + Anteisopentacosanoyl-CoA => PA(i-13:0/a-25:0) + Coenzyme A; catalyst: 1-Acyl-sn-glycerol-3-phosphate acyltransferase epsilon
4. Cytidine triphosphate + PA(i-13:0/a-25:0) => Pyrophosphate + CDP-DG(i-13:0/a-25:0); catalyst: Phosphatidate cytidylyltransferase 2
5. CDP-DG(i-13:0/a-25:0) + Glycerol 3-phosphate => PGP(i-13:0/a-25:0) + Cytidine monophosphate; catalyst: CDP-diacylglycerol--glycerol-3-phosphate 3-phosphatidyltransferase, mitochondrial

## Proteins
Glycerol-3-phosphate dehydrogenase [NAD(+)], cytoplasmic (Gpd1, P13707); Glycerol-3-phosphate dehydrogenase [NAD(+)], cytoplasmic (Gpd1, Q5DTS5); 1-Acyl-sn-glycerol-3-phosphate acyltransferase epsilon (Agpat5, Q9D1E8); 1-acyl-sn-glycerol-3-phosphate acyltransferase epsilon (Agpat5, Q8CGN6); Phosphatidate cytidylyltransferase 2 (Cds2, Q99L43); Phosphatidate cytidylyltransferase 2 (Cds2, Q6NSU1); CDP-diacylglycerol--glycerol-3-phosphate 3-phosphatidyltransferase, mitochondrial (Pgs1, Q8BHF7); CDP-diacylglycerol--glycerol-3-phosphate 3-phosphatidyltransferase, mitochondrial (Pgs1, Q8R4R7); Phosphatidylglycerophosphatase and protein-tyrosine phosphatase 1 (Ptpmt1, Q66GT5); Phosphatidylglycerophosphatase and protein-tyrosine phosphatase 1 (Ptpmt1, Q9D622); Glycerol-3-phosphate acyltransferase; Cardiolipin synthase

## Genes in the diagram
Gpam, Crls1

## Metabolites
Anteisopentacosanoyl-CoA; CDP-DG(i-13:0/a-25:0); CDP-DG(i-14:0/i-14:0); Coenzyme A; Cytidine monophosphate; Cytidine triphosphate; Dihydroxyacetone phosphate; Glycerol 3-phosphate; Hydrogen Ion; Isotridecanoyl-CoA; LysoPA(i-13:0/0:0); NAD; NADH; PA(i-13:0/a-25:0); PG(16:0/16:0); PGP(i-13:0/a-25:0); Phosphate; Pyrophosphate; Water

## Summary
Cardiolipin (CL) is an important component of the inner mitochondrial membrane where it constitutes about 20% of the total lipid composition. It is essential for the optimal function of numerous enzymes that are involved in mitochondrial energy metabolism (Wikipedia). Cardiolipin biosynthesis occurs mainly in the mitochondria, but there also exists an alternative synthesis route for CDP-diacylglycerol that takes place in the endoplasmic reticulum. This second route may supplement this pathway. All membrane-localized enzymes are coloured dark green in the image. First, dihydroxyacetone phosphate (or glycerone phosphate) from glycolysis is used by the cytosolic enzyme glycerol-3-phosphate dehydrogenase [NAD(+)] to synthesize sn-glycerol 3-phosphate. Second, the mitochondrial outer membrane enzyme glycerol-3-phosphate acyltransferase esterifies an acyl-group to the sn-1 position of sn-glycerol 3-phosphate to form 1-acyl-sn-glycerol 3-phosphate (lysophosphatidic acid or LPA). Third, the enzyme 1-acyl-sn-glycerol-3-phosphate acyltransferase converts LPA into phosphatidic acid (PA or 1,2-diacyl-sn-glycerol 3-phosphate) by esterifying an acyl-group to the sn-2 position of the glycerol backbone. PA is then transferred to the inner mitochondrial membrane to continue cardiolipin synthesis. Fourth, magnesium-dependent phosphatidate cytidylyltransferase catalyzes the conversion of PA into CDP-diacylglycerol. Fifth, CDP-diacylglycerol--glycerol-3-phosphate 3-phosphatidyltransferase synthesizes phosphatidylglycerophosphate (PGP). Sixth, phosphatidylglycerophosphatase and protein-tyrosine phosphatase dephosphorylates PGP to form phosphatidylglycerol (PG). Last, cardiolipin synthase catalyzes the synthesis of cardiolipin by transferring a phosphatidyl group from a second CDP-diacylglycerol to PG. It requires a divalent metal cation cofactor.

## References
PMID 3027100, PMID 3755721, PMID 3015943, PMID 1721057, PMID 16682971, PMID 16141072